AGORA2 Acinetobacter baumannii AB5256: Fatty acid synthesis (part 2 of 2)
Organism: Acinetobacter baumannii AB5256
131 reactions and 28 genes.

- 6-methyl-trans-oct-2-enoyl-ACP + proton + Nicotinamide adenine dinucleotide - reduced => 6-methyl-octanoyl-ACP + Nicotinamide adenine dinucleotide in the cytosol. 6-methyl-trans-oct-2-enoyl-ACPNAD+ oxidoreductase (A-specific) (EC 1.3.1.9), encoded by H022_RS0105660. MetaNetX MNXR27708.
- 6-methyl-octanoyl-ACP + proton + Malonyl-[acyl-carrier protein] => 8-methyl-3-oxo-decanoyl-ACP + acyl carrier protein + Carbon dioxide in the cytosol. 6-methyl-octanoyl-ACPmalonyl-[acyl-carrier-protein] C-acyltransferase (decarboxylating) (EC 2.3.1.41), encoded by unknown gene and H022_RS0110050. MetaNetX MNXR47556.
- 8-methyl-3-oxo-decanoyl-ACP + proton + Nicotinamide adenine dinucleotide phosphate - reduced <=> 8-methyl-3-hydroxy-decanoyl-ACP + Nicotinamide adenine dinucleotide phosphate in the cytosol. 8-methyl-3-oxo-decanoyl-ACPNADP+ oxidoreductase (EC 1.1.1.100), encoded by H022_RS0108870 or H022_RS0115710 or H022_RS0108100 or H022_RS0108935 or H022_RS0114470. MetaNetX MNXR27642.
- 8-methyl-3-hydroxy-decanoyl-ACP => 8-methyl-trans-dec-2-enoyl-ACP + Water in the cytosol. 8-methyl-3-hydroxy-decanoyl-ACP hydro-lyase (EC 4.2.1.59), no gene assigned. MetaNetX MNXR27643.
- 8-methyl-trans-dec-2-enoyl-ACP + proton + Nicotinamide adenine dinucleotide - reduced => 8-methyl-decanoyl-ACP + Nicotinamide adenine dinucleotide in the cytosol. 8-methyl-trans-dec-2-enoyl-ACPNAD+ oxidoreductase (A-specific) (EC 1.3.1.9), encoded by H022_RS0105660. MetaNetX MNXR27709.
- 8-methyl-decanoyl-ACP + proton + Malonyl-[acyl-carrier protein] => 10-methyl-3-oxo-dodecanoyl-ACP + acyl carrier protein + Carbon dioxide in the cytosol. 8-methyl-decanoyl-ACPmalonyl-[acyl-carrier-protein] C-acyltransferase (decarboxylating) (EC 2.3.1.41), encoded by unknown gene and H022_RS0110050. MetaNetX MNXR47557.
- 10-methyl-3-oxo-dodecanoyl-ACP + proton + Nicotinamide adenine dinucleotide phosphate - reduced <=> 10-methyl-3-hydroxy-dodecanoyl-ACP + Nicotinamide adenine dinucleotide phosphate in the cytosol. 10-methyl-3-oxo-dodecanoyl-ACPNADP+ oxidoreductase (EC 1.1.1.100), encoded by H022_RS0108935 or H022_RS0108100 or H022_RS0114470 or H022_RS0115710 or H022_RS0108870. MetaNetX MNXR27646.
- 10-methyl-3-hydroxy-dodecanoyl-ACP => 10-methyl-trans-dodec-2-enoyl-ACP + Water in the cytosol. 10-methyl-3-hydroxy-dodecanoyl-ACP hydro-lyase (EC 4.2.1.59), no gene assigned. MetaNetX MNXR27647.
- 10-methyl-trans-dodec-2-enoyl-ACP + proton + Nicotinamide adenine dinucleotide - reduced => 10-methyl-dodecanoyl-ACP + Nicotinamide adenine dinucleotide in the cytosol. 10-methyl-trans-dodec-2-enoyl-ACPNAD+ oxidoreductase (A-specific) (EC 1.3.1.9), encoded by H022_RS0105660. MetaNetX MNXR27710.
- 4-methyl-pentanoyl-ACP + proton + Malonyl-[acyl-carrier protein] => 6-methyl-3-oxo-heptanoyl-ACP + acyl carrier protein + Carbon dioxide in the cytosol. 4-methyl-pentanoyl-ACPmalonyl-[acyl-carrier-protein] C-acyltransferase (decarboxylating) (EC 2.3.1.41), encoded by H022_RS0110050 and unknown gene. MetaNetX MNXR47569.
- 6-methyl-3-oxo-heptanoyl-ACP + proton + Nicotinamide adenine dinucleotide phosphate - reduced <=> 6-methyl-3-hydroxy-heptanoyl-ACP + Nicotinamide adenine dinucleotide phosphate in the cytosol. 6-methyl-3-oxo-heptanoyl-ACPNADP+ oxidoreductase (EC 1.1.1.100), encoded by H022_RS0108870 or H022_RS0115710 or H022_RS0114470 or H022_RS0108935 or H022_RS0108100. MetaNetX MNXR27688.
- Butyryl-ACP (n-C4:0ACP) + proton + Malonyl-[acyl-carrier protein] => 3-Oxohexanoyl-[acyl-carrier protein] + acyl carrier protein + Carbon dioxide in the cytosol. 3-oxoacyl-[acyl-carrier-protein] synthase (n-C6:0) (EC 2.3.1.41), encoded by (H022_RS0110050 and unknown gene) or (H022_RS0104505 or H022_RS0108315). MetaNetX MNXR81385.
- 3-Oxohexanoyl-[acyl-carrier protein] + proton + Nicotinamide adenine dinucleotide phosphate - reduced <=> (R)-3-Hydroxyhexanoyl-[acyl-carrier protein] + Nicotinamide adenine dinucleotide phosphate in the cytosol. 3-oxoacyl-[acyl-carrier-protein] reductase (n-C6:0) (EC 1.1.1.100), encoded by H022_RS0108935 or H022_RS0114470 or H022_RS0108100 or H022_RS0108870 or H022_RS0115710. MetaNetX MNXR68190.
- (R)-3-Hydroxyhexanoyl-[acyl-carrier protein] => Water + trans-Hex-2-enoyl-[acyl-carrier protein] in the cytosol. 3-hydroxyacyl-[acyl-carrier-protein] dehydratase (n-C6:0) (EC 4.2.1.59), no gene assigned. MetaNetX MNXR68177.
- proton + Nicotinamide adenine dinucleotide - reduced + trans-Hex-2-enoyl-[acyl-carrier protein] => Hexanoyl-ACP (n-C6:0ACP) + Nicotinamide adenine dinucleotide in the cytosol. enoyl-[acyl-carrier-protein] reductase (NADH) (n-C6:0) (EC 1.3.1.9), encoded by H022_RS0105660. MetaNetX MNXR68780.
- proton + Hexanoyl-ACP (n-C6:0ACP) + Malonyl-[acyl-carrier protein] => 3-Oxooctanoyl-[acyl-carrier protein] + acyl carrier protein + Carbon dioxide in the cytosol. 3-oxoacyl-[acyl-carrier-protein] synthase (n-C8:0) (EC 2.3.1.41), encoded by (unknown gene and H022_RS0110050) or (H022_RS0104505 or H022_RS0108315). MetaNetX MNXR81386.
- 3-Oxooctanoyl-[acyl-carrier protein] + proton + Nicotinamide adenine dinucleotide phosphate - reduced <=> (R)-3-Hydroxyoctanoyl-[acyl-carrier protein] + Nicotinamide adenine dinucleotide phosphate in the cytosol. 3-oxoacyl-[acyl-carrier-protein] reductase (n-C8:0) (EC 1.1.1.100), encoded by H022_RS0108870 or H022_RS0115710 or H022_RS0108935 or H022_RS0108100 or H022_RS0114470. MetaNetX MNXR68191.
- (R)-3-Hydroxyoctanoyl-[acyl-carrier protein] => Water + trans-Oct-2-enoyl-[acyl-carrier protein] in the cytosol. 3-hydroxyacyl-[acyl-carrier-protein] dehydratase (n-C8:0) (EC 4.2.1.59), no gene assigned. MetaNetX MNXR68178.
- proton + Nicotinamide adenine dinucleotide - reduced + trans-Oct-2-enoyl-[acyl-carrier protein] => Nicotinamide adenine dinucleotide + Octanoyl-ACP (n-C8:0ACP) in the cytosol. enoyl-[acyl-carrier-protein] reductase (NADH) (n-C8:0) (EC 1.3.1.9), encoded by H022_RS0105660. MetaNetX MNXR68782.
- 6-methyl-heptanoyl-ACP + proton + Malonyl-[acyl-carrier protein] => 8-methyl-3-oxo-nonanoyl-ACP + acyl carrier protein + Carbon dioxide in the cytosol. 6-methyl-heptanoyl-ACPmalonyl-[acyl-carrier-protein] C-acyltransferase (decarboxylating) (EC 2.3.1.41), encoded by H022_RS0110050 and unknown gene. MetaNetX MNXR47570.
- 8-methyl-3-oxo-nonanoyl-ACP + proton + Nicotinamide adenine dinucleotide phosphate - reduced <=> 8-methyl-3-hydroxy-nonanoyl-ACP + Nicotinamide adenine dinucleotide phosphate in the cytosol. 8-methyl-3-oxo-nonanoyl-ACPNADP+ oxidoreductase (EC 1.1.1.100), encoded by H022_RS0115710 or H022_RS0108870 or H022_RS0108935 or H022_RS0114470 or H022_RS0108100. MetaNetX MNXR27692.
- 8-methyl-nonanoyl-ACP + proton + Malonyl-[acyl-carrier protein] => 10-methyl-3-oxo-undecanoyl-ACP + acyl carrier protein + Carbon dioxide in the cytosol. 8-methyl-nonanoyl-ACPmalonyl-[acyl-carrier-protein] C-acyltransferase (decarboxylating) (EC 2.3.1.41), encoded by unknown gene and H022_RS0110050. MetaNetX MNXR47571.
- 10-methyl-3-oxo-undecanoyl-ACP + proton + Nicotinamide adenine dinucleotide phosphate - reduced <=> 10-methyl-3-hydroxy-undecanoyl-ACP + Nicotinamide adenine dinucleotide phosphate in the cytosol. 10-methyl-3-oxo-undecanoyl-ACPNADP+ oxidoreductase (EC 1.1.1.100), encoded by H022_RS0108100 or H022_RS0108935 or H022_RS0114470 or H022_RS0115710 or H022_RS0108870. MetaNetX MNXR27696.
- Acetyl-ACP + proton + Malonyl-[acyl-carrier protein] => acyl carrier protein + Acetoacetyl-ACP + Carbon dioxide in the cytosol. beta-ketoacyl-ACP synthase (EC 2.3.1.41), encoded by (unknown gene and H022_RS0110050) or (H022_RS0104505 or H022_RS0108315). MetaNetX MNXR83172.
- Acetoacetyl-ACP + proton + Nicotinamide adenine dinucleotide phosphate - reduced <=> (3R)-3-Hydroxyacyl-[acyl-carrier protein] + Nicotinamide adenine dinucleotide phosphate in the cytosol. 3-oxoacyl-[acyl-carrier-protein] reductase (n-C4:0) (EC 1.1.1.100), encoded by H022_RS0115710 or H022_RS0108870 or H022_RS0108100 or H022_RS0108935 or H022_RS0114470. MetaNetX MNXR74285.
- (3R)-3-Hydroxyacyl-[acyl-carrier protein] => But-2-enoyl-[acyl-carrier protein] + Water in the cytosol. 3-hydroxyacyl-[acyl-carrier-protein] dehydratase (n-C4:0) (EC 4.2.1.59), no gene assigned. MetaNetX MNXR71008.
- But-2-enoyl-[acyl-carrier protein] + proton + Nicotinamide adenine dinucleotide - reduced => Butyryl-ACP (n-C4:0ACP) + Nicotinamide adenine dinucleotide in the cytosol. enoyl-[acyl-carrier-protein] reductase (NADH) (n-C4:0) (EC 1.3.1.9), encoded by H022_RS0105660.
- 12-methyl-trans-tridec-2-enoyl-ACP + proton + Nicotinamide adenine dinucleotide - reduced => 12-methyl-tridecanoyl-ACP + Nicotinamide adenine dinucleotide in the cytosol. 12-methyl-trans-tridec-2-enoyl-ACPNAD+ oxidoreductase (A-specific) (EC 1.3.1.9), encoded by H022_RS0105660. MetaNetX MNXR27723.
- 14-methyl-trans-pentadec-2-enoyl-ACP + proton + Nicotinamide adenine dinucleotide - reduced => 14-methyl-pentadecanoyl-ACP + Nicotinamide adenine dinucleotide in the cytosol. 14-methyl-trans-pentadec-2-enoyl-ACPNAD+ oxidoreductase (A-specific) (EC 1.3.1.9), encoded by H022_RS0105660. MetaNetX MNXR27724.
- proton + Nicotinamide adenine dinucleotide - reduced + trans-Hexadec-2-enoyl-[acyl-carrier protein] => Nicotinamide adenine dinucleotide + Palmitoyl-ACP (n-C16:0ACP) in the cytosol. enoyl-[acyl-carrier-protein] reductase (NADH) (n-C16:0) (EC 1.3.1.9), encoded by H022_RS0105660. MetaNetX MNXR74372.
- 4-methyl-trans-pent-2-enoyl-ACP + proton + Nicotinamide adenine dinucleotide - reduced => 4-methyl-pentanoyl-ACP + Nicotinamide adenine dinucleotide in the cytosol. 4-methyl-trans-pent-2-enoyl-ACPNAD+ oxidoreductase (A-specific) (EC 1.3.1.9), encoded by H022_RS0105660. MetaNetX MNXR27719.
- 6-methyl-trans-hept-2-enoyl-ACP + proton + Nicotinamide adenine dinucleotide - reduced => 6-methyl-heptanoyl-ACP + Nicotinamide adenine dinucleotide in the cytosol. 6-methyl-trans-hept-2-enoyl-ACPNAD+ oxidoreductase (A-specific) (EC 1.3.1.9), encoded by H022_RS0105660. MetaNetX MNXR27720.
- 8-methyl-trans-non-2-enoyl-ACP + proton + Nicotinamide adenine dinucleotide - reduced => 8-methyl-nonanoyl-ACP + Nicotinamide adenine dinucleotide in the cytosol. 8-methyl-trans-non-2-enoyl-ACPNAD+ oxidoreductase (A-specific) (EC 1.3.1.9), encoded by H022_RS0105660. MetaNetX MNXR27721.
- 2-Methylprop-2-enoyl-CoA + Water => (S)-3-Hydroxyisobutyryl-CoA in the cytosol. 3-hydroxyacyl-CoA dehydratase (3-hydroxyisobutyryl-CoA) (EC 4.2.1.17), encoded by H022_RS0108805 or H022_RS0113390 or H022_RS0104640 or H022_RS0118465 or H022_RS0106725 or H022_RS0105255. MetaNetX MNXR32870.
- 2-methylcrotonoyl-CoA(4-) + Water <=> (2S,3S)-3-hydroxy-2-methylbutanoyl-CoA(4-) in the cytosol. 2-Methylprop-2-enoyl-CoA (2-Methylbut-2-enoyl-CoA) (EC 4.2.1.17), encoded by (H022_RS0104640 or H022_RS0108805 or H022_RS0113390 or H022_RS0105255 or H022_RS0118465 or H022_RS0106725) or H022_RS0103315. MetaNetX MNXR1873.
- (2S,3S)-3-hydroxy-2-methylbutanoyl-CoA(4-) + Nicotinamide adenine dinucleotide <=> 2-methylacetoacetyl-CoA(4-) + proton + Nicotinamide adenine dinucleotide - reduced in the cytosol. 3-hydroxyacyl-CoA dehydrogenase (2-Methylacetoacetyl-CoA) (EC 1.1.1.35), encoded by (H022_RS0116355 or H022_RS0106725 or H022_RS0103315 or H022_RS0113365 or H022_RS0114075) and H022_RS0103315. MetaNetX MNXR2909.
- ATP + Coenzyme A + tetradecanoate (n-C14:0) => AMP + Diphosphate + Tetradecanoyl-CoA (n-C14:0CoA) in the cytosol. Fatty-Acid- Coenzyme A Ligase (Tetradecanoate) (EC 6.2.1.3), encoded by H022_RS0113265 or H022_RS0106245 or H022_RS0107190.
- ATP + Coenzyme A + Hexadecanoate (n-C16:0) => AMP + Palmitoyl-CoA (n-C16:0CoA) + Diphosphate in the cytosol. C160 Fatty Acid Activation (EC 6.2.1.3), encoded by H022_RS0113265 or H022_RS0107190 or H022_RS0106245.
- ATP + Coenzyme A + Hexadecenoate (n-C16:1) <=> AMP + Hexadecenoyl-CoA (n-C16:1CoA) + Diphosphate in the cytosol. Fatty-Acid- Coenzyme A Ligase (Hexadecenoate), encoded by H022_RS0113265 or H022_RS0106245 or H022_RS0107190. MetaNetX MNXR99156.
- ATP + Coenzyme A + octadecanoate (n-C18:0) => AMP + Diphosphate + Stearoyl-CoA (n-C18:0CoA) in the cytosol. C180 Fatty Acid Activation (EC 6.2.1.3), encoded by H022_RS0107190 or H022_RS0106245 or H022_RS0113265.
- ATP + Coenzyme A + octadecenoate (n-C18:1) => AMP + Octadecenoyl-CoA (n-C18:1CoA) + Diphosphate in the cytosol. C181 Fatty Acid Activation (EC 6.2.1.3), encoded by H022_RS0107190 or H022_RS0106245 or H022_RS0113265.
- ATP + Coenzyme A + Fatty acid (Anteiso-C15:0) <=> fa4coa,Anteiso-C15:0 CoA Anteisopentadecanoyl-CoA + AMP + Diphosphate in the cytosol. fatty-acid--CoA ligase (ANTEISO15) (EC 6.2.1.3), encoded by H022_RS0107190 or H022_RS0106245 or H022_RS0113265. MetaNetX MNXR27602.
- ATP + Coenzyme A + Fatty acid (Anteiso-C17:0) <=> fa12coa,Anteiso-C17:0 CoA Anteisoheptadecanoyl-CoA + AMP + Diphosphate in the cytosol. fatty-acid--CoA ligase (ANTEISO17) (EC 6.2.1.3), encoded by H022_RS0113265 or H022_RS0106245 or H022_RS0107190. MetaNetX MNXR27605.
- ATP + Coenzyme A + Fatty acid (Iso-C14:0) <=> AMP + fa1coa,Iso-C14:0 CoA Isotetradecanoyl-CoA + Diphosphate in the cytosol. fatty-acid--CoA ligase (ISO14) (EC 6.2.1.3), encoded by H022_RS0107190 or H022_RS0106245 or H022_RS0113265. MetaNetX MNXR27601.
- ATP + Coenzyme A + Fatty acid (Iso-C15:0) <=> AMP + fa3coa,Iso-C15:0 CoA Isopentadecanoyl-CoA + Diphosphate in the cytosol. fatty-acid--CoA ligase (ISO15) (EC 6.2.1.3), encoded by H022_RS0113265 or H022_RS0107190 or H022_RS0106245. MetaNetX MNXR27603.
- ATP + Coenzyme A + Fatty acid (iso-C16:0) <=> AMP + fa6coa,Iso-C16:0 CoA Isohexadecanoyl-CoA + Diphosphate in the cytosol. fatty-acid--CoA ligase (ISO16) (EC 6.2.1.3), encoded by H022_RS0113265 or H022_RS0107190 or H022_RS0106245. MetaNetX MNXR27604.
- ATP + Coenzyme A + Fatty acid (Iso-C17:0) <=> AMP + fa11coa, Iso-C17:0 CoA Isoheptadecanoyl-CoA + Diphosphate in the cytosol. fatty-acid--CoA ligase (ISO17) (EC 6.2.1.3), encoded by H022_RS0106245 or H022_RS0107190 or H022_RS0113265. MetaNetX MNXR27606.
- Acetoacetyl-CoA + proton + Nicotinamide adenine dinucleotide - reduced <=> (S)-3-hydroxybutanoyl-CoA(4-) + Nicotinamide adenine dinucleotide in the cytosol. 3-hydroxyacyl-CoA dehydrogenase (acetoacetyl-CoA) (EC 1.1.1.35), encoded by (H022_RS0113365 or H022_RS0114075 or H022_RS0106725 or H022_RS0103315 or H022_RS0116355) and H022_RS0103315. MetaNetX MNXR2899.
- (S)-3-hydroxybutanoyl-CoA(4-) <=> crotonoyl-CoA(4-) + Water in the cytosol. 3-hydroxyacyl-CoA dehydratase (3-hydroxybutanoyl-CoA) (EC 4.2.1.17), encoded by H022_RS0104640 or H022_RS0108805 or H022_RS0113390 or H022_RS0105255 or H022_RS0118465 or H022_RS0106725. MetaNetX MNXR1863.
- 3-Oxohexanoyl-CoA + proton + Nicotinamide adenine dinucleotide - reduced <=> (S)-3-Hydroxyhexanoyl-CoA + Nicotinamide adenine dinucleotide in the cytosol. 3-hydroxyacyl-CoA dehydrogenase (3-oxohexanoyl-CoA) (EC 1.1.1.35), encoded by H022_RS0103315 and (H022_RS0103315 or H022_RS0106725 or H022_RS0113365 or H022_RS0114075 or H022_RS0116355). MetaNetX MNXR2901.
- 3-Oxooctanoyl-CoA + proton + Nicotinamide adenine dinucleotide - reduced <=> (S)-3-Hydroxyoctanoyl-CoA + Nicotinamide adenine dinucleotide in the cytosol. 3-hydroxyacyl-CoA dehydrogenase (3-oxooctanoyl-CoA) (EC 1.1.1.35), encoded by H022_RS0103315 and (H022_RS0116355 or H022_RS0103315 or H022_RS0106725 or H022_RS0114075 or H022_RS0113365). MetaNetX MNXR2902.
- (S)-3-Hydroxyoctanoyl-CoA <=> Water + trans-Oct-2-enoyl-CoA in the cytosol. 3-hydroxyacyl-CoA dehydratase (3-hydroxyoctanoyl-CoA) (EC 4.2.1.17), encoded by H022_RS0108805 or H022_RS0113390 or H022_RS0104640 or H022_RS0118465 or H022_RS0106725 or H022_RS0105255. MetaNetX MNXR1867.
- proton + Nicotinamide adenine dinucleotide - reduced + trans-Oct-2-enoyl-CoA => Nicotinamide adenine dinucleotide + Octanoyl-CoA (n-C8:0CoA) in the cytosol. acyl-CoA dehydrogenase (octanoyl-CoA), reversed (EC 1.3.8.7, 1.3.8.8), encoded by H022_RS0117140 or H022_RS0114540 or H022_RS0104675 or H022_RS0100510 or H022_RS0100755 or H022_RS0117435. MetaNetX MNXR415.
- 3-Oxodecanoyl-CoA + proton + Nicotinamide adenine dinucleotide - reduced <=> (S)-3-Hydroxydecanoyl-CoA + Nicotinamide adenine dinucleotide in the cytosol. 3-hydroxyacyl-CoA dehydrogenase (3-oxodecanoyl-CoA) (EC 1.1.1.35), encoded by (H022_RS0116355 or H022_RS0103315 or H022_RS0106725 or H022_RS0113365 or H022_RS0114075) and H022_RS0103315. MetaNetX MNXR2903.
- (S)-3-Hydroxydecanoyl-CoA <=> trans-Dec-2-enoyl-CoA + Water in the cytosol. 3-hydroxyacyl-CoA dehydratase (3-hydroxydecanoyl-CoA) (EC 4.2.1.17), encoded by H022_RS0113390 or H022_RS0108805 or H022_RS0104640 or H022_RS0106725 or H022_RS0118465 or H022_RS0105255. MetaNetX MNXR1868.
- trans-Dec-2-enoyl-CoA + proton + Nicotinamide adenine dinucleotide - reduced => Decanoyl-CoA (n-C10:0CoA) + Nicotinamide adenine dinucleotide in the cytosol. acyl-CoA dehydrogenase (decanoyl-CoA), reversed (EC 1.3.8.7, 1.3.8.8), encoded by H022_RS0117435 or H022_RS0100510 or H022_RS0100755 or H022_RS0104675 or H022_RS0117140 or H022_RS0114540. MetaNetX MNXR417.
- 3-Oxododecanoyl-CoA + proton + Nicotinamide adenine dinucleotide - reduced <=> (S)-3-Hydroxydodecanoyl-CoA + Nicotinamide adenine dinucleotide in the cytosol. 3-hydroxyacyl-CoA dehydrogenase (3-oxododecanoyl-CoA) (EC 1.1.1.35), encoded by H022_RS0103315 and (H022_RS0106725 or H022_RS0103315 or H022_RS0114075 or H022_RS0113365 or H022_RS0116355). MetaNetX MNXR2904.
- (S)-3-Hydroxydodecanoyl-CoA <=> trans-Dodec-2-enoyl-CoA + Water in the cytosol. 3-hydroxyacyl-CoA dehydratase (3-hydroxydodecanoyl-CoA) (EC 4.2.1.17), encoded by H022_RS0104640 or H022_RS0108805 or H022_RS0113390 or H022_RS0105255 or H022_RS0106725 or H022_RS0118465. MetaNetX MNXR1869.
- trans-Dodec-2-enoyl-CoA + proton + Nicotinamide adenine dinucleotide - reduced => Dodecanoyl-CoA (n-C12:0CoA) + Nicotinamide adenine dinucleotide in the cytosol. acyl-CoA dehydrogenase (dodecanoyl-CoA), reversed (EC 1.3.8.7, 1.3.8.8), encoded by H022_RS0117435 or H022_RS0100510 or H022_RS0100755 or H022_RS0104675 or H022_RS0117140 or H022_RS0114540. MetaNetX MNXR419.
- 3-Oxotetradecanoyl-CoA + proton + Nicotinamide adenine dinucleotide - reduced <=> (S)-3-Hydroxytetradecanoyl-CoA + Nicotinamide adenine dinucleotide in the cytosol. 3-hydroxyacyl-CoA dehydrogenase (3-oxotetradecanoyl-CoA) (EC 1.1.1.35), encoded by H022_RS0103315 and (H022_RS0116355 or H022_RS0103315 or H022_RS0106725 or H022_RS0113365 or H022_RS0114075). MetaNetX MNXR2905.
- (S)-3-Hydroxytetradecanoyl-CoA <=> Water + trans-Tetradec-2-enoyl-CoA in the cytosol. 3-hydroxyacyl-CoA dehydratase (3-hydroxytetradecanoyl-CoA) (EC 4.2.1.17), encoded by H022_RS0104640 or H022_RS0108805 or H022_RS0113390 or H022_RS0105255 or H022_RS0106725 or H022_RS0118465. MetaNetX MNXR1870.
- proton + Nicotinamide adenine dinucleotide - reduced + trans-Tetradec-2-enoyl-CoA => Nicotinamide adenine dinucleotide + Tetradecanoyl-CoA (n-C14:0CoA) in the cytosol. acyl-CoA dehydrogenase (tetradecanoyl-CoA), reversed (EC 1.3.8.7, 1.3.8.8), encoded by H022_RS0100755 or H022_RS0100510 or H022_RS0117435 or H022_RS0117140 or H022_RS0114540 or H022_RS0104675. MetaNetX MNXR421.
- 3-oxopalmitoyl-CoA(4-) + proton + Nicotinamide adenine dinucleotide - reduced <=> (S)-3-Hydroxyhexadecanoyl-CoA + Nicotinamide adenine dinucleotide in the cytosol. 3-hydroxyacyl-CoA dehydrogenase (3-oxohexadecanoyl-CoA) (EC 1.1.1.35), encoded by H022_RS0103315 and (H022_RS0116355 or H022_RS0103315 or H022_RS0106725 or H022_RS0113365 or H022_RS0114075). MetaNetX MNXR2906.
- (S)-3-Hydroxyhexadecanoyl-CoA <=> Water + trans-Hexadec-2-enoyl-CoA in the cytosol. 3-hydroxyacyl-CoA dehydratase (3-hydroxyhexadecanoyl-CoA) (EC 4.2.1.17), encoded by H022_RS0113390 or H022_RS0108805 or H022_RS0104640 or H022_RS0118465 or H022_RS0106725 or H022_RS0105255. MetaNetX MNXR1871.
- proton + trans-Hexadec-2-enoyl-CoA + Nicotinamide adenine dinucleotide - reduced => Nicotinamide adenine dinucleotide + Palmitoyl-CoA (n-C16:0CoA) in the cytosol. acyl-CoA dehydrogenase (hexadecanoyl-CoA), irreversible (EC 1.3.8.7, 1.3.8.8), encoded by H022_RS0104675 or H022_RS0114540 or H022_RS0117140 or H022_RS0117435 or H022_RS0100510 or H022_RS0100755. MetaNetX MNXR423.
- (3S)-3-Hydroxyadipyl-CoA + Nicotinamide adenine dinucleotide => proton + Nicotinamide adenine dinucleotide - reduced + 3-Oxoadipyl-CoA in the cytosol. 3-hydroxyadipyl-CoA dehydrogenase (NADH) (EC 1.1.1.35), encoded by H022_RS0103315 and (H022_RS0106725 or H022_RS0103315 or H022_RS0114075 or H022_RS0113365 or H022_RS0116355). MetaNetX MNXR60328.